Pathway: Peptidoglycan biosynthesis - Leifsonia sp. ZF2019
KEGG pathway leiz00550
Organism: Leifsonia sp. ZF2019 (Prokaryotes > Bacteria > Actinomycetota > Leifsonia)
Derived from the reference map by orthology, which does not show that the pathway is active here.
Only part of this genome's gene assignments is listed here.
Class: Metabolism > Glycan biosynthesis and metabolism

Peptidoglycan is a macromolecule made of long aminosugar strands cross-linked by short peptides. It forms the cell wall in bacteria surrounding the cytoplasmic membrane. The glycan strands are typically comprised of repeating N-acetylglucosamine (GlcNAc) and N-acetylmuramic acid (MurNAc) disaccharides. Each MurNAc is linked to a peptide of three to five amino acid residues. Disaccharide subunits are first assembled on the cytoplasmic side of the bacterial membrane on a polyisoprenoid anchor (lipid I and II). Polymerization of disaccharide subunits by transglycosylases and cross-linking of glycan strands by transpeptidases occur on the other side of the membrane. Bacterial cell wall biosynthesis inhibitors form a major class of antibiotics.

Reactions:
  UDP-N-acetyl-alpha-D-glucosamine => UDP-N-acetyl-3-(1-carboxyvinyl)-D-glucosamine. Phosphoenolpyruvate + UDP-N-acetyl-alpha-D-glucosamine <=> UDP-N-acetyl-3-(1-carboxyvinyl)-D-glucosamine + Orthophosphate (R00660, EC 2.5.1.7). Catalysed by UDP-N-acetylglucosamine 1-carboxyvinyltransferase: murA (IT072_09010).
  UDP-N-acetylmuramate => UDP-N-acetylmuramoyl-L-alanine. ATP + UDP-N-acetylmuramate + L-Alanine <=> ADP + Orthophosphate + UDP-N-acetylmuramoyl-L-alanine (R03193, EC 6.3.2.8). Catalysed by UDP-N-acetylmuramate--alanine ligase: murC (IT072_12420).
  UDP-N-acetylmuramoyl-L-alanyl-D-glutamate => UDP-N-acetylmuramoyl-L-alanyl-gamma-D-glutamyl-meso-2,6-diaminopimelate. ATP + UDP-N-acetylmuramoyl-L-alanyl-D-glutamate + meso-2,6-Diaminoheptanedioate <=> ADP + Orthophosphate + UDP-N-acetylmuramoyl-L-alanyl-gamma-D-glutamyl-meso-2,6-diaminopimelate (R02788, EC 6.3.2.13). Catalysed by UDP-N-acetylmuramoyl-L-alanyl-D-glutamate--2,6-diaminopimelate ligase: IT072_12450.
  D-Alanine <=> D-Alanyl-D-alanine. ATP + 2 D-Alanine <=> ADP + Orthophosphate + D-Alanyl-D-alanine (R01150, EC 6.3.2.4). Catalysed by D-alanine-D-alanine ligase: IT072_20525.

Other genes on the map:
  IT072_12455: penicillin-binding protein 2 [K03587; EC 3.4.16.4]
  IT072_00130: FtsW/RodA/SpoVE family cell cycle protein [K03588; EC 2.4.99.28]
  ftsW (IT072_12430): (GenBank) putative lipid II flippase FtsW [K03588; EC 2.4.99.28]
  ftsW (IT072_13490): (GenBank) putative lipid II flippase FtsW [K03588; EC 2.4.99.28]
